One subsystem of Lactobacillus iners LactinV 03V1-b (Tjmoutinho/Lactobacillus), a genome-scale metabolic model of Lactobacillus iners: 13 reactions and 17 genes.
The model file names no subsystems; reactions are grouped by the subsystem or pathway that their identifiers have in BiGG, VMH, KEGG or MetaCyc, so a group may be only a fragment of its pathway.

1. ITP:oxaloacetate carboxy-lyase (adding ITP; phosphoenolpyruvate-forming), EC 4.1.1.32
   Oxaloacetate + ITP ⇌ CO2 + Phosphoenolpyruvate + IDP  (cytosol)
   Genes: 879298_._3_._peg_._1137 or 879298_._3_._peg_._1138

2. ATP:pyruvate 2-O-phosphotransferase, EC 2.7.1.40
   ATP + Pyruvate ⇌ ADP + Phosphoenolpyruvate + H+  (cytosol)
   Genes: 879298_._3_._peg_._1221

3. 2-phospho-D-glycerate hydro-lyase (phosphoenolpyruvate-forming), EC 4.2.1.11
   2-Phospho-D-glycerate ⇌ H2O + Phosphoenolpyruvate  (cytosol)
   Genes: 879298_._3_._peg_._52 or 879298_._3_._peg_._761

4. D-Glyceraldehyde-3-phosphate:NAD+ oxidoreductase(phosphorylating), EC 1.2.1.12, 1.2.1.59
   NAD + Phosphate + Glyceraldehyde3-phosphate ⇌ NADH + H+ + 1,3-Bisphospho-D-glycerate  (cytosol)
   Genes: 879298_._3_._peg_._55

5. ATP:3-phospho-D-glycerate 1-phosphotransferase, EC 2.7.2.3
   ATP + 3-Phosphoglycerate ⇌ ADP + 1,3-Bisphospho-D-glycerate  (cytosol)
   Genes: 879298_._3_._peg_._54

6. GTP:oxaloacetate carboxy-lyase (adding GTP;phosphoenolpyruvate-forming), EC 4.1.1.32
   Oxaloacetate + GTP → CO2 + GDP + Phosphoenolpyruvate  (cytosol)
   Genes: 879298_._3_._peg_._1137 or 879298_._3_._peg_._1138

7. (S)-Lactate:NAD+ oxidoreductase, EC 1.1.1.27
   NAD + L-Lactate ⇌ NADH + Pyruvate + H+  (cytosol)
   Genes: (879298_._3_._peg_._1155 or 879298_._3_._peg_._24) or (879298_._3_._peg_._1155 or 879298_._3_._peg_._24)

8. D-glyceraldehyde-3-phosphate aldose-ketose-isomerase, EC 5.3.1.1
   Glyceraldehyde3-phosphate ⇌ Glycerone-phosphate  (cytosol)
   Genes: 879298_._3_._peg_._53

9. 2-Phospho-D-glycerate 2,3-phosphomutase, EC 5.4.2.1, 5.4.2.11, 5.4.2.12
   2-Phospho-D-glycerate ⇌ 3-Phosphoglycerate  (cytosol)
   Genes: 879298_._3_._peg_._1462 or 879298_._3_._peg_._677

10. Ethanol:NAD+ oxidoreductase, EC 1.1.1.1, 1.1.1.71
   NAD + Ethanol ⇌ NADH + H+ + Acetaldehyde  (cytosol)
   Genes: 879298_._3_._peg_._1088 or 879298_._3_._peg_._1088

11. alpha-D-Glucose 1-phosphate 1,6-phosphomutase, EC 5.4.2.2, 5.4.2.5
   Glucose-1-phosphate ⇌ D-glucose-6-phosphate  (cytosol)
   Genes: (879298_._3_._peg_._1387 or 879298_._3_._peg_._1388) or 879298_._3_._peg_._218

12. alpha-D-Glucose 6-phosphate ketol-isomerase, EC 5.1.3.15, 5.3.1.9
   D-glucose-6-phosphate ⇌ beta-D-Glucose 6-phosphate  (cytosol)
   Genes: 879298_._3_._peg_._527

13. beta-D-Glucose 6-phosphate ketol-isomerase, EC 5.3.1.9
   beta-D-Glucose 6-phosphate ⇌ D-fructose-6-phosphate  (cytosol)
   Genes: 879298_._3_._peg_._527

Genes: 879298_._3_._peg_._1137, 879298_._3_._peg_._1138, 879298_._3_._peg_._1221, 879298_._3_._peg_._55, 879298_._3_._peg_._527, 879298_._3_._peg_._1155, 879298_._3_._peg_._24, 879298_._3_._peg_._53, 879298_._3_._peg_._54, 879298_._3_._peg_._1462, 879298_._3_._peg_._677, 879298_._3_._peg_._1088, 879298_._3_._peg_._52, 879298_._3_._peg_._761, 879298_._3_._peg_._1387, 879298_._3_._peg_._1388, 879298_._3_._peg_._218

Subsystem: Glycolysis / Gluconeogenesis